Folate metabolism in Streptococcus mutans NLML5
Subsystem of AGORA2 Streptococcus mutans NLML5, a genome-scale metabolic model of Streptococcus mutans NLML5, version 2.01. It holds 26 reactions and 28 genes.

- chorismate + L-glutamine -> 4-amino-4-deoxychorismate + L-glutamate in the cytosol. 4-amino-4-deoxychorismate synthase (EC 2.6.1.85), encoded by 857128.3.1782_21.peg. MetaNetX MNXR30623.
- 5-formyltetrahydrofolate(2-) + L-glutamate <-> proton + N-Formyl-L-glutamate + 5,6,7,8-Tetrahydrofolate in the cytosol. 5-Formyltetrahydrofolate:L-glutamate N-formiminotransferase, encoded by fmt or SMU70_RS05370.
- 7,8-Dihydrofolate + proton + Nicotinamide adenine dinucleotide phosphate - reduced <-> Nicotinamide adenine dinucleotide phosphate + 5,6,7,8-Tetrahydrofolate in the cytosol. Dihydrofolate Reductase (EC 1.5.1.3), encoded by 857128.3.1254_12.peg. Rhea 15012; KEGG R00939; MetaNetX MNXR97401.
- ATP + L-glutamate + 5,6,7,8-Tetrahydrofolate -> ADP + proton + hydrogenphosphate + Tetrahydrofolyl-[Glu](2) in the cytosol. TetrahydrofolateL-glutamate gamma-ligase (ADP-forming) (EC 6.3.2.17), encoded by 857128.3.1237_11_19.peg or 857128.3.137_11_19.peg. MetaNetX MNXR82872.
- ATP + Formate + 5,6,7,8-Tetrahydrofolate -> 10-Formyltetrahydrofolate + ADP + hydrogenphosphate in the cytosol. Formate-Tetrahydrofolate Ligase (EC 6.3.2.17), encoded by WP_002286822.1 or SMU70_RS02170. MetaNetX MNXR2319.
- 10-Formyltetrahydrofolate + ATP + 4 L-glutamate -> 10-formyltetrahydrofolate-[Glu](5) + ADP + 3 Water + proton + hydrogenphosphate in the cytosol. Folylpolyglutamate Synthetase (10Fthf) (EC 6.3.2.17), encoded by (SMU70_RS03110 or SMU70_RS08550) and (SMU70_RS08550 or SMU70_RS03110). MetaNetX MNXR81305.
- Water + 5,10-Methenyltetrahydrofolate <-> 10-Formyltetrahydrofolate + proton in the cytosol. Methenyltetrahydrofolate Cyclohydrolase (EC 3.5.4.9), encoded by (SMU70_RS02170 or WP_002286822.1) or (SMU70_RS04000 and SMU70_RS04000). Rhea 23703; KEGG R01655; MetaNetX MNXR101748.
- 5-Formiminotetrahydrofolate + L-glutamate <-> N-Formimidoyl-L-glutamate + proton + 5,6,7,8-Tetrahydrofolate in the cytosol. Glutamate formiminotransferase (EC 2.1.2.5) @ Glutamate formyltransferase, encoded by SMU70_RS05370 or fmt. MetaNetX MNXR32839.
- Glycine + Nicotinamide adenine dinucleotide + 5,6,7,8-Tetrahydrofolate -> Carbon dioxide + 5,10-Methylenetetrahydrofolate + Nicotinamide adenine dinucleotide - reduced + Ammonium in the cytosol. Glycine Cleavage System (EC 2.1.2.10), encoded by SMU70_RS04690 or WP_002286529.1. MetaNetX MNXR83036.
- 5-Methyltetrahydrofolate + Nicotinamide adenine dinucleotide phosphate <-> 2 proton + 5,10-Methylenetetrahydrofolate + Nicotinamide adenine dinucleotide phosphate - reduced in the cytosol. methylenetetrahydrofolate reductase NADPH2 (EC 1.5.1.20), encoded by SMU70_RS01375. MetaNetX MNXR3645.
- 5,10-Methylenetetrahydrofolate + Nicotinamide adenine dinucleotide phosphate <-> 5,10-Methenyltetrahydrofolate + Nicotinamide adenine dinucleotide phosphate - reduced in the cytosol. Methylenetetrahydrofolate Dehydrogenase (NADP) (EC 1.5.1.5), encoded by SMU70_RS04000 and SMU70_RS04000. Rhea 22815; KEGG R01220; MetaNetX MNXR101749.
- 5-formyltetrahydrofolate(2-) + proton <-> Water + 5,10-Methenyltetrahydrofolate in the cytosol. aminomethyltransferase, encoded by SMU70_RS04690 or WP_002286529.1. MetaNetX MNXR2272.
- N2-Formyl-N1-(5-phospho-D-ribosyl)glycinamide + 2 proton + 5,6,7,8-Tetrahydrofolate <-> N1-(5-Phospho-D-ribosyl)glycinamide + Water + 5,10-Methenyltetrahydrofolate in the cytosol. rxn03005, encoded by SMU70_RS04690 or WP_002286529.1.
- ATP + Dihydropteroate + L-glutamate -> ADP + 7,8-Dihydrofolate + proton + hydrogenphosphate in the cytosol. dihydrofolate synthase (EC 6.3.2.12), encoded by 857128.3.1237_11_19.peg or 857128.3.137_11_19.peg. MetaNetX MNXR32670.
- 7,8-Dihydrofolate + Nicotinamide adenine dinucleotide phosphate <-> Folate + Nicotinamide adenine dinucleotide phosphate - reduced in the cytosol. dihydrofolate reductase (EC 1.5.1.3), encoded by SMU70_RS03025 or I6L88_RS04590. MetaNetX MNXR2269.
- 7,8-dihydroneopterin 3-triphosphate(4-) + 3 Water -> Dihydroneopterin + 2 proton + 3 hydrogenphosphate in the cytosol. alkaline phosphatase (Dihydroneopterin) (EC 3.1.3.1), encoded by I6L88_RS05345. MetaNetX MNXR603.
- Dihydroneopterin -> 2-Amino-4-hydroxy-6-hydroxymethyl-7,8-dihydropteridine + glycolaldehyde in the cytosol. dihydroneopterin aldolase (EC 4.1.2.25), encoded by 857128.3.1234_7.peg. MetaNetX MNXR1567.
- 2-Amino-4-hydroxy-6-hydroxymethyl-7,8-dihydropteridine + 4-Aminobenzoate -> Dihydropteroate + Water in the cytosol. dihydropteroate synthase (EC 2.5.1.15), encoded by (SMU70_RS03120 or WP_002268764.1) or WP_002261938.1. MetaNetX MNXR1587.
- 2-Amino-4-hydroxy-6-hydroxymethyl-7,8-dihydropteridine + ATP -> 2-Amino-4-hydroxy-6-hydroxymethyl-7,8-dihydropteridine diphosphate + AMP + proton in the cytosol. 2-amino-4-hydroxy-6-hydroxymethyldihydropteridine diphosphokinase (EC 2.7.6.3), encoded by 857128.3.1233.peg. MetaNetX MNXR55638.
- 2-Amino-4-hydroxy-6-hydroxymethyl-7,8-dihydropteridine diphosphate + 4-Aminobenzoate -> Dihydropteroate + Diphosphate in the cytosol. dihydropteroate synthase (EC 2.5.1.15), encoded by 857128.3.1235.peg. MetaNetX MNXR69004.
- meso-2,6-Diaminoheptanedioate + Water + Nicotinamide adenine dinucleotide phosphate <-> proton + L-2-Amino-6-oxopimelate + Nicotinamide adenine dinucleotide phosphate - reduced + Ammonium in the cytosol. Meso-diaminopimelate D-dehydrogenase (EC 1.4.1.16), encoded by 857128.3.881.peg. MetaNetX MNXR93769.
- 5-formyltetrahydrofolate(2-) + ATP -> ADP + 5,10-Methenyltetrahydrofolate + hydrogenphosphate in the cytosol. 5-Formethyltetrahydrofolate Cyclo-Ligase (EC 6.3.3.2), encoded by (WP_019313837.1 or SMU70_RS03830) or WP_002280920.1. Rhea 10491; KEGG R02301; MetaNetX MNXR99668.
- GTP + Water -> Formamidopyrimidine nucleoside triphosphate in the cytosol. GTP 7, 8-8, 9-Dihydrolase (EC 3.5.4.16), encoded by SMU70_RS03115. MetaNetX MNXR2834.
- Formamidopyrimidine nucleoside triphosphate + Water -> 2,5-Diaminopyrimidine nucleoside triphosphate + Formate + proton in the cytosol. Formamidopyrimidine Nucleoside Triphosphate 7, 8-8, 9-Dihydrolase (EC 3.5.4.16), encoded by SMU70_RS03115. MetaNetX MNXR85297.
- 2,5-Diaminopyrimidine nucleoside triphosphate -> 2,5-Diamino-6-(5-triphosphoryl-3,4-trihydroxy-2-oxopentyl)- amino-4-oxopyrimidine in the cytosol. GTP 7, 8-8, 9-Dihydrolase (EC 3.5.4.16), encoded by SMU70_RS03115. MetaNetX MNXR74388.
- 7,8-dihydroneopterin 3-triphosphate(4-) + Water -> 2,5-Diamino-6-(5-triphosphoryl-3,4-trihydroxy-2-oxopentyl)- amino-4-oxopyrimidine in the cytosol. 2-Amino-4-Hydroxy-6- (Erythro-1, 2, 3-Trihydroxypropyl) Dihydropteridine Triphosphate 7, 8-8, 9-Dihydrolase (EC 3.5.4.16), encoded by SMU70_RS03115. MetaNetX MNXR74304.